Path2Models BMID000000142125: Aflatoxin biosynthesis
Organism: Blattabacterium sp. (Panesthia angustipennis spadica) str. BPAA
1 reaction and 4 genes.
The model assigns no subsystems; reactions are grouped by the KEGG pathway of their KEGG reaction, so a group may be only a fragment of its pathway. Arrows are two-way because the pipeline did not curate directions.

- H(+) + malonyl-CoA(5-) + ADP + phosphate ⇌ acetyl-CoA(4-) + ATP + bicarbonate in the intracellular. Acetyl-CoA:carbon-dioxide ligase (ADP-forming) (EC 6.4.1.2), encoded by BPAA_120 or BPAA_121 or BPAA_166 or BPAA_480. KEGG R00742.